Nitrogen cycle - Paraburkholderia bryophila
KEGG pathway pbry01310
Organism: Paraburkholderia bryophila (Prokaryotes > Bacteria > Betaproteobacteria > Paraburkholderia)
The steps and any description are KEGG's general ones. This genome's genes are matched to them by orthology.
Class: Pathway map

Reactions
  Nitrite => Ammonia. Ammonia + 3 NAD+ + 2 H2O <=> Nitrite + 3 NADH + 3 H+ (R00787, EC 1.7.1.15). Catalysed by nitrite reductase (NADH) large subunit: nirB (NDK50_09355); nitrite reductase (NADH) small subunit: nirD (NDK50_09360).
